2702.456 (emmamglass/bacterialvaginosis_interactions): Arginine and proline metabolism
Organism: Gardnerella vaginalis
12 reactions and 9 genes.
The model file names no subsystems; reactions are grouped by the subsystem or pathway that their identifiers have in BiGG, VMH, KEGG or MetaCyc, so a group may be only a fragment of its pathway.
The model names genes by KEGG entries, such as car:cauri_1343. These are probably homologs, not this organism's own genes.

- Ornithine → L-Proline + NH3 in the cytosol. L-Ornithine Ammonia-Lyase (Cyclizing; L-Proline-Forming) (EC 4.3.1.12), encoded by car:cauri_1343.
- L-Proline → D-Proline in the cytosol. Proline Racemase (EC 5.1.1.4), encoded by hdi:HDIA_0807.
- NADP + L-Proline ⇌ 1-Pyrroline-5-carboxylate + NADPH + 2 H+ in the cytosol. 1-pyrroline-5-carboxylate reductase (EC 1.5.1.2), encoded by gva:HMPREF0424_0647.
- NAD + L-Proline ⇌ NADH + 2 H+ + 1-Pyrroline-5-carboxylate in the cytosol. 1-pyrroline-5-carboxylate reductase (EC 1.5.1.2), encoded by gva:HMPREF0424_0647.
- 2-Oxoglutarate + (2S,4R)-2-amino-4-hydroxypentanedioate ⇌ (2R)-2-hydroxy-4-oxopentanedioate + L-Glutamate in the cytosol. L-erythro-4-Hydroxyglutamate:2-oxoglutarate aminotransferase (EC 2.6.1.1, 2.6.1.23), encoded by gva:HMPREF0424_1220.
- ATP + L-Glutamate ⇌ ADP + L-Glutamyl 5-phosphate in the cytosol. ATP-L-glutamate 5-phosphotransferase (EC 2.7.2.11), encoded by gva:HMPREF0424_1221.
- L-Glutamyl 5-phosphate + NADPH + H+ → L-Glutamate5-semialdehyde + NADP + Phosphate in the cytosol. Glutamate-5-Semialdehyde Dehydrogenase, Glyoxysome (EC 1.2.1.41), encoded by gva:HMPREF0424_1018.
- trans-4-Hydroxy-L-proline + NAD ⇌ 3-Hydroxy-L-1-pyrroline-5-carboxylate + NADH + 2 H+ in the cytosol. HPROa (EC 1.5.1.2), encoded by gva:HMPREF0424_0647.
- NADP + trans-4-Hydroxy-L-proline ⇌ NADPH + 2 H+ + 3-Hydroxy-L-1-pyrroline-5-carboxylate in the cytosol. L-hydroxyproline dehydrogenase (NADP) (EC 1.5.1.2), encoded by gva:HMPREF0424_0647.
- Putrescine + Acetyl-CoA → N-Acetylputrescine + CoA + H+ in the cytosol. Acetyl-Coa:Putrescine N-Acetyltransferase (EC 2.3.1.57), encoded by lcn:C270_02020.
- 4-Guanidinobutanamide + H2O → 4-Guanidinobutanoate + NH3 in the cytosol. 4-Guanidinobutanamide amidohydrolase (EC 3.5.1.4), encoded by lagg:B0E33_10030.
- gamma-L-Glutamylputrescine + H2O + O2 → gamma-glutamyl-gamma-butyraldehyde + H2O2 + NH3 in the cytosol. rxn05124 (EC 1.4.3.-, 1.4.3.M3), encoded by bac:BamMC406_5161.

Genes: car:cauri_1343, gva:HMPREF0424_1018, gva:HMPREF0424_1220, gva:HMPREF0424_1221, hdi:HDIA_0807, gva:HMPREF0424_0647, lcn:C270_02020, lagg:B0E33_10030, bac:BamMC406_5161